Pentose and glucuronate interconversions in Homo sapiens
Subsystem of blankName (saracardoso/Metabolic_Models), a genome-scale metabolic model of Homo sapiens. It holds 15 reactions and 13 genes.

1. MAR04592, EC 1.1.1.21
   D-xylose + H+ + NADPH <-> NADP+ + xylitol  (cytosol)
   Genes: AKR1B1 or AKR1B10

2. MAR04591, EC 1.1.1.15
   NAD+ + xylitol -> H+ + L-xylulose + NADH  (cytosol)
   Genes: PECR or MECR
   Evidence: PMID 13373783 Closed in the default model.

3. MAR04590, EC 1.1.1.10
   H+ + L-xylulose + NADPH -> NADP+ + xylitol  (cytosol)
   Genes: DCXR
   Evidence: PMID 28341, 4397414, 6821187

4. MAR04593, EC 1.1.1.9
   NAD+ + xylitol -> D-xylulose + H+ + NADH  (cytosol)
   Genes: SORD Closed in the default model.

5. MAR04595, EC 2.7.1.17
   ADP + D-xylulose-5-phosphate + H+ <-> ATP + D-xylulose  (cytosol)
   Genes: XYLB

6. MAR08342
   H+ + L-xylulose + NADH <-> L-arabitol + NAD+  (cytosol)

7. MAR08341, EC 1.1.1.21, 1.1.1.2
   H+ + L-arabinose + NADPH -> L-arabitol + NADP+  (cytosol)
   Genes: AKR7A2 or AKR1B1 or AKR1A1

8. MAR08344
   glucuronate + H+ + NADPH <-> L-gulonate + NADP+  (endoplasmic reticulum)
   Genes: AKR1A1

9. MAR08352
   3-dehydro-L-gulonate + H+ + NADH -> L-gulonate + NAD+  (cytosol)
   Genes: CRYL1 Closed in the default model.

10. MAR06537, EC 1.1.1.2
   glucuronate + H+ + NADPH <-> L-gulonate + NADP+  (cytosol)
   Genes: AKR1A1
   Evidence: PMID 1748675

11. MAR08353
   3-dehydro-L-gulonate + H+ -> CO2 + L-xylulose  (cytosol) Closed in the default model.

12. MAR08726
   ATP + D-ribulose -> ADP + H+ + ribulose-5-phosphate  (cytosol)
   Genes: RBKS

13. MAR08727, EC 2.4.1.117
   H2O + UDP-glucuronate -> D-glucuronate 1-phosphate + 2 H+ + UMP  (cytosol)
   Genes: ALG5

14. MAR08728
   D-glucuronate 1-phosphate + H2O -> glucuronate + Pi  (cytosol)

15. MAR08729, EC 4.1.1.35
   H2O + UDP-glucuronate -> glucuronate + H+ + UDP  (cytosol)
   Genes: UXS1